A KEGG organism pathway
Organism: Helicobacter pylori UM032 (Prokaryotes > Bacteria > Campylobacterota > Helicobacter)
Projected from a reference pathway through KEGG orthologs, so not all of it need apply to this organism.

Reaction sequence 1
Step 1: Acetyl-[acyl-carrier protein] + Malonyl-[acyl-carrier protein] => Acetoacetyl-[acp]. Acetyl-[acyl-carrier protein] + Malonyl-[acyl-carrier protein] <=> Acetoacetyl-[acp] + CO2 + Acyl-carrier protein (R04355, EC 2.3.1.179). Catalysed by 3-oxoacyl-[acyl-carrier-protein] synthase II: K747_06860.
Step 2: Acetoacetyl-[acp] <=> (3R)-3-Hydroxybutanoyl-[acyl-carrier protein]. (3R)-3-Hydroxybutanoyl-[acyl-carrier protein] + NADP+ <=> Acetoacetyl-[acp] + NADPH + H+ (R04533, EC 1.1.1.100). Catalysed by 3-oxoacyl-[acyl-carrier protein] reductase: K747_06875.
Step 3: (3R)-3-Hydroxybutanoyl-[acyl-carrier protein] <=> But-2-enoyl-[acyl-carrier protein]. (3R)-3-Hydroxybutanoyl-[acyl-carrier protein] <=> But-2-enoyl-[acyl-carrier protein] + H2O (R04428, EC 4.2.1.59). Catalysed by 3-hydroxyacyl-[acyl-carrier-protein] dehydratase: K747_08685.
Step 4: But-2-enoyl-[acyl-carrier protein] <=> Butyryl-[acp]. Butyryl-[acp] + NAD+ <=> But-2-enoyl-[acyl-carrier protein] + NADH + H+ (R04429, EC 1.3.1.9). Catalysed by enoyl-[acyl-carrier protein] reductase I: K747_09625. Alternatively: Butyryl-[acp] + NADP+ <=> But-2-enoyl-[acyl-carrier protein] + NADPH + H+ (R04430, EC 1.3.1.10). Catalysed by enoyl-[acyl-carrier protein] reductase I: K747_09625.
Step 5: Butyryl-[acp] + Malonyl-[acyl-carrier protein] => 3-Oxohexanoyl-[acp]. Butyryl-[acp] + Malonyl-[acyl-carrier protein] <=> 3-Oxohexanoyl-[acp] + CO2 + Acyl-carrier protein (R04952, EC 2.3.1.179). Catalysed by 3-oxoacyl-[acyl-carrier-protein] synthase II: K747_06860.
Step 6: 3-Oxohexanoyl-[acp] <=> (3R)-3-Hydroxyhexanoyl-[acyl-carrier protein]. (3R)-3-Hydroxyhexanoyl-[acyl-carrier protein] + NADP+ <=> 3-Oxohexanoyl-[acp] + NADPH + H+ (R04953, EC 1.1.1.100). Catalysed by 3-oxoacyl-[acyl-carrier protein] reductase: K747_06875.
Step 7: (3R)-3-Hydroxyhexanoyl-[acyl-carrier protein] <=> trans-Hex-2-enoyl-[acp]. (3R)-3-Hydroxyhexanoyl-[acyl-carrier protein] <=> trans-Hex-2-enoyl-[acp] + H2O (R04954, EC 4.2.1.59). Catalysed by 3-hydroxyacyl-[acyl-carrier-protein] dehydratase: K747_08685.
Step 8: trans-Hex-2-enoyl-[acp] <=> Hexanoyl-[acp]. Hexanoyl-[acp] + NAD+ <=> trans-Hex-2-enoyl-[acp] + NADH + H+ (R04955, EC 1.3.1.9). Catalysed by enoyl-[acyl-carrier protein] reductase I: K747_09625. Alternatively: Hexanoyl-[acp] + NADP+ <=> trans-Hex-2-enoyl-[acp] + NADPH + H+ (R04956, EC 1.3.1.10). Catalysed by enoyl-[acyl-carrier protein] reductase I: K747_09625.
Step 9: Hexanoyl-[acp] + Malonyl-[acyl-carrier protein] => 3-Oxooctanoyl-[acp]. Hexanoyl-[acp] + Malonyl-[acyl-carrier protein] <=> 3-Oxooctanoyl-[acp] + CO2 + Acyl-carrier protein (R04957, EC 2.3.1.179). Catalysed by 3-oxoacyl-[acyl-carrier-protein] synthase II: K747_06860.
Step 10: 3-Oxooctanoyl-[acp] <=> (3R)-3-Hydroxyoctanoyl-[acyl-carrier protein]. (3R)-3-Hydroxyoctanoyl-[acyl-carrier protein] + NADP+ <=> 3-Oxooctanoyl-[acp] + NADPH + H+ (R04536, EC 1.1.1.100). Catalysed by 3-oxoacyl-[acyl-carrier protein] reductase: K747_06875.
Step 11: (3R)-3-Hydroxyoctanoyl-[acyl-carrier protein] <=> trans-Oct-2-enoyl-[acp]. (3R)-3-Hydroxyoctanoyl-[acyl-carrier protein] <=> trans-Oct-2-enoyl-[acp] + H2O (R04537, EC 4.2.1.59). Catalysed by 3-hydroxyacyl-[acyl-carrier-protein] dehydratase: K747_08685.
Step 12: trans-Oct-2-enoyl-[acp] <=> Octanoyl-[acp]. Octanoyl-[acp] + NAD+ <=> trans-Oct-2-enoyl-[acp] + NADH + H+ (R04958, EC 1.3.1.9). Catalysed by enoyl-[acyl-carrier protein] reductase I: K747_09625. Alternatively: Octanoyl-[acp] + NADP+ <=> trans-Oct-2-enoyl-[acp] + NADPH + H+ (R04959, EC 1.3.1.10). Catalysed by enoyl-[acyl-carrier protein] reductase I: K747_09625.
Step 13: Octanoyl-[acp] + Malonyl-[acyl-carrier protein] => 3-Oxodecanoyl-[acp]. Octanoyl-[acp] + Malonyl-[acyl-carrier protein] <=> 3-Oxodecanoyl-[acp] + CO2 + Acyl-carrier protein (R04960, EC 2.3.1.179). Catalysed by 3-oxoacyl-[acyl-carrier-protein] synthase II: K747_06860.
Step 14: 3-Oxodecanoyl-[acp] <=> (3R)-3-Hydroxydecanoyl-[acyl-carrier protein]. (3R)-3-Hydroxydecanoyl-[acyl-carrier protein] + NADP+ <=> 3-Oxodecanoyl-[acp] + NADPH (R04534, EC 1.1.1.100). Catalysed by 3-oxoacyl-[acyl-carrier protein] reductase: K747_06875.
Step 15: (3R)-3-Hydroxydecanoyl-[acyl-carrier protein] <=> trans-Dec-2-enoyl-[acp]. (3R)-3-Hydroxydecanoyl-[acyl-carrier protein] <=> trans-Dec-2-enoyl-[acp] + H2O (R04535, EC 4.2.1.59). Catalysed by 3-hydroxyacyl-[acyl-carrier-protein] dehydratase: K747_08685.
Step 16: trans-Dec-2-enoyl-[acp] <=> Decanoyl-[acp]. Decanoyl-[acp] + NAD+ <=> trans-Dec-2-enoyl-[acp] + NADH + H+ (R04961, EC 1.3.1.9). Catalysed by enoyl-[acyl-carrier protein] reductase I: K747_09625. Alternatively: Decanoyl-[acp] + NADP+ <=> trans-Dec-2-enoyl-[acp] + NADPH + H+ (R04962, EC 1.3.1.10). Catalysed by enoyl-[acyl-carrier protein] reductase I: K747_09625.
Step 17: Decanoyl-[acp] + Malonyl-[acyl-carrier protein] => 3-Oxododecanoyl-[acp]. Decanoyl-[acp] + Malonyl-[acyl-carrier protein] <=> 3-Oxododecanoyl-[acp] + CO2 + Acyl-carrier protein (R04963, EC 2.3.1.179). Catalysed by 3-oxoacyl-[acyl-carrier-protein] synthase II: K747_06860.
Step 18: 3-Oxododecanoyl-[acp] <=> (3R)-3-Hydroxydodecanoyl-[acyl-carrier protein]. (3R)-3-Hydroxydodecanoyl-[acyl-carrier protein] + NADP+ <=> 3-Oxododecanoyl-[acp] + NADPH + H+ (R04964, EC 1.1.1.100). Catalysed by 3-oxoacyl-[acyl-carrier protein] reductase: K747_06875.
Step 19: (3R)-3-Hydroxydodecanoyl-[acyl-carrier protein] <=> trans-Dodec-2-enoyl-[acp]. (3R)-3-Hydroxydodecanoyl-[acyl-carrier protein] <=> trans-Dodec-2-enoyl-[acp] + H2O (R04965, EC 4.2.1.59). Catalysed by 3-hydroxyacyl-[acyl-carrier-protein] dehydratase: K747_08685.
Step 20: trans-Dodec-2-enoyl-[acp] <=> Dodecanoyl-[acyl-carrier protein]. Dodecanoyl-[acyl-carrier protein] + NAD+ <=> trans-Dodec-2-enoyl-[acp] + NADH + H+ (R04724, EC 1.3.1.9). Catalysed by enoyl-[acyl-carrier protein] reductase I: K747_09625. Alternatively: Dodecanoyl-[acyl-carrier protein] + NADP+ <=> trans-Dodec-2-enoyl-[acp] + NADPH + H+ (R04725, EC 1.3.1.10). Catalysed by enoyl-[acyl-carrier protein] reductase I: K747_09625.
Step 21: Dodecanoyl-[acyl-carrier protein] + Malonyl-[acyl-carrier protein] => 3-Oxotetradecanoyl-[acp]. Dodecanoyl-[acyl-carrier protein] + Malonyl-[acyl-carrier protein] <=> 3-Oxotetradecanoyl-[acp] + CO2 + Acyl-carrier protein (R04726, EC 2.3.1.179). Catalysed by 3-oxoacyl-[acyl-carrier-protein] synthase II: K747_06860.
Step 22: 3-Oxotetradecanoyl-[acp] <=> (3R)-3-Hydroxytetradecanoyl-[acyl-carrier protein]. (3R)-3-Hydroxytetradecanoyl-[acyl-carrier protein] + NADP+ <=> 3-Oxotetradecanoyl-[acp] + NADPH + H+ (R04566, EC 1.1.1.100). Catalysed by 3-oxoacyl-[acyl-carrier protein] reductase: K747_06875.
Step 23: (3R)-3-Hydroxytetradecanoyl-[acyl-carrier protein] <=> trans-Tetradec-2-enoyl-[acp]. (3R)-3-Hydroxytetradecanoyl-[acyl-carrier protein] <=> trans-Tetradec-2-enoyl-[acp] + H2O (R04568, EC 4.2.1.59). Catalysed by 3-hydroxyacyl-[acyl-carrier-protein] dehydratase: K747_08685.
Step 24: trans-Tetradec-2-enoyl-[acp] <=> Tetradecanoyl-[acp]. Tetradecanoyl-[acp] + NAD+ <=> trans-Tetradec-2-enoyl-[acp] + NADH + H+ (R04966, EC 1.3.1.9). Catalysed by enoyl-[acyl-carrier protein] reductase I: K747_09625. Alternatively: Tetradecanoyl-[acp] + NADP+ <=> trans-Tetradec-2-enoyl-[acp] + NADPH + H+ (R04967, EC 1.3.1.10). Catalysed by enoyl-[acyl-carrier protein] reductase I: K747_09625.
Step 25: Tetradecanoyl-[acp] + Malonyl-[acyl-carrier protein] => 3-Oxohexadecanoyl-[acp]. Tetradecanoyl-[acp] + Malonyl-[acyl-carrier protein] <=> 3-Oxohexadecanoyl-[acp] + CO2 + Acyl-carrier protein (R04968, EC 2.3.1.179). Catalysed by 3-oxoacyl-[acyl-carrier-protein] synthase II: K747_06860.
Step 26: 3-Oxohexadecanoyl-[acp] <=> (3R)-3-Hydroxypalmitoyl-[acyl-carrier protein]. (3R)-3-Hydroxypalmitoyl-[acyl-carrier protein] + NADP+ <=> 3-Oxohexadecanoyl-[acp] + NADPH + H+ (R04543, EC 1.1.1.100). Catalysed by 3-oxoacyl-[acyl-carrier protein] reductase: K747_06875.
Step 27: (3R)-3-Hydroxypalmitoyl-[acyl-carrier protein] <=> trans-Hexadec-2-enoyl-[acp]. (3R)-3-Hydroxypalmitoyl-[acyl-carrier protein] <=> trans-Hexadec-2-enoyl-[acp] + H2O (R04544, EC 4.2.1.59). Catalysed by 3-hydroxyacyl-[acyl-carrier-protein] dehydratase: K747_08685.
Step 28: trans-Hexadec-2-enoyl-[acp] <=> Hexadecanoyl-[acp]. Hexadecanoyl-[acp] + NAD+ <=> trans-Hexadec-2-enoyl-[acp] + NADH + H+ (R04969, EC 1.3.1.9). Catalysed by enoyl-[acyl-carrier protein] reductase I: K747_09625. Alternatively: Hexadecanoyl-[acp] + NADP+ <=> trans-Hexadec-2-enoyl-[acp] + NADPH + H+ (R04970, EC 1.3.1.10). Catalysed by enoyl-[acyl-carrier protein] reductase I: K747_09625.

Reaction sequence 2 (genes listed for only part of it)
Step 1: Acetyl-CoA <=> Malonyl-CoA. ATP + Acetyl-CoA + HCO3- <=> ADP + Orthophosphate + Malonyl-CoA (R00742, EC 6.4.1.2). Catalysed by acetyl-CoA carboxylase, biotin carboxylase subunit: K747_05625; acetyl-CoA carboxylase carboxyl transferase subunit alpha: K747_06855; acetyl-CoA carboxylase carboxyl transferase subunit beta: K747_06165; acetyl-CoA carboxylase biotin carboxyl carrier protein: K747_05630.
Step 2: Malonyl-CoA => Malonyl-[acyl-carrier protein]. Malonyl-CoA + Acyl-carrier protein <=> CoA + Malonyl-[acyl-carrier protein] (R01626, EC 2.3.1.39). Catalysed by [acyl-carrier-protein] S-malonyltransferase: K747_09255.
Step 3: From the substrate of step 1: Acetyl-CoA => Acetyl-[acyl-carrier protein]. Reaction R01624. No gene is listed for this step.
Step 4: Acetyl-[acyl-carrier protein] + Malonyl-[acyl-carrier protein] => Acetoacetyl-[acp]. Reaction R04355 (K747_06860), as in step 1 of reaction sequence 1.
  Alternative to steps 3-4: Acetyl-CoA + Malonyl-[acyl-carrier protein] => Acetoacetyl-[acp]. Acetyl-CoA + Malonyl-[acyl-carrier protein] <=> Acetoacetyl-[acp] + CoA + CO2 (R10707, EC 2.3.1.180). Catalysed by 3-oxoacyl-[acyl-carrier-protein] synthase III: K747_09660.

Further reactions
  Acyl-[acyl-carrier protein] + Malonyl-[acyl-carrier protein] => 3-Oxoacyl-[acyl-carrier protein]. Acyl-[acyl-carrier protein] + Malonyl-[acyl-carrier protein] <=> 3-Oxoacyl-[acyl-carrier protein] + CO2 + Acyl-carrier protein (R02768, EC 2.3.1.179). Catalysed by 3-oxoacyl-[acyl-carrier-protein] synthase II: K747_06860.
  3-Oxoacyl-[acyl-carrier protein] <=> (3R)-3-Hydroxyacyl-[acyl-carrier protein]. (3R)-3-Hydroxyacyl-[acyl-carrier protein] + NADP+ <=> 3-Oxoacyl-[acyl-carrier protein] + NADPH + H+ (R02767, EC 1.1.1.100). Catalysed by 3-oxoacyl-[acyl-carrier protein] reductase: K747_06875.
  (3R)-3-Hydroxyacyl-[acyl-carrier protein] <=> trans-2,3-Dehydroacyl-[acyl-carrier protein]. (3R)-3-Hydroxyacyl-[acyl-carrier protein] <=> trans-2,3-Dehydroacyl-[acyl-carrier protein] + H2O (R10208, EC 4.2.1.59). Catalysed by 3-hydroxyacyl-[acyl-carrier-protein] dehydratase: K747_08685.
  trans-2,3-Dehydroacyl-[acyl-carrier protein] <=> Acyl-[acyl-carrier protein]. Acyl-[acyl-carrier protein] + NAD+ <=> trans-2,3-Dehydroacyl-[acyl-carrier protein] + NADH + H+ (R01403, EC 1.3.1.9). Catalysed by enoyl-[acyl-carrier protein] reductase I: K747_09625.
  trans-2,3-Dehydroacyl-[acyl-carrier protein] <=> Acyl-[acyl-carrier protein]. Acyl-[acyl-carrier protein] + NADP+ <=> trans-2,3-Dehydroacyl-[acyl-carrier protein] + NADPH + H+ (R01404, EC 1.3.1.10). Catalysed by enoyl-[acyl-carrier protein] reductase I: K747_09625.
  Hexadecanoyl-[acp] + Malonyl-[acyl-carrier protein] => 3-Oxostearoyl-[acp]. Hexadecanoyl-[acp] + Malonyl-[acyl-carrier protein] <=> 3-Oxostearoyl-[acp] + Acyl-carrier protein + CO2 (R07762, EC 2.3.1.179). Catalysed by 3-oxoacyl-[acyl-carrier-protein] synthase II: K747_06860.
  3-Oxostearoyl-[acp] <=> (3R)-3-Hydroxyoctadecanoyl-[acyl-carrier protein]. 3-Oxostearoyl-[acp] + NADPH + H+ <=> (3R)-3-Hydroxyoctadecanoyl-[acyl-carrier protein] + NADP+ (R07763, EC 1.1.1.100). Catalysed by 3-oxoacyl-[acyl-carrier protein] reductase: K747_06875.
  (3R)-3-Hydroxyoctadecanoyl-[acyl-carrier protein] <=> (2E)-Octadecenoyl-[acp]. (3R)-3-Hydroxyoctadecanoyl-[acyl-carrier protein] <=> (2E)-Octadecenoyl-[acp] + H2O (R07764, EC 2.3.1.-, 4.2.1.-). Catalysed by 3-hydroxyacyl-[acyl-carrier-protein] dehydratase: K747_08685.
  (2E)-Octadecenoyl-[acp] <=> Octadecanoyl-[acyl-carrier protein]. (2E)-Octadecenoyl-[acp] + NADH + H+ <=> Octadecanoyl-[acyl-carrier protein] + NAD+ (R07765, EC 1.3.1.9). Catalysed by enoyl-[acyl-carrier protein] reductase I: K747_09625.

Other genes on the map
  K747_06870: acyl carrier protein [K02078]

Compounds on the reference map, across all species
Acetyl-CoA; Malonyl-CoA; Palmitoyl-CoA; Acyl-[acyl-carrier protein]; Acyl-carrier protein; Hexadecanoic acid; Malonate; Long-chain fatty acid; 3-Oxoacyl-[acyl-carrier protein]; trans-2,3-Dehydroacyl-[acyl-carrier protein]; (9Z)-Octadecenoic acid; Oleoyl-[acyl-carrier protein]; Malonyl-[acyl-carrier protein]; (3R)-3-Hydroxyacyl-[acyl-carrier protein]; Octadecanoic acid; Decanoic acid; Dodecanoic acid; Long-chain acyl-CoA; Acetyl-[acyl-carrier protein]; Octadecanoyl-[acyl-carrier protein]; cis-Dec-3-enoyl-[acp]; But-2-enoyl-[acyl-carrier protein]; (3R)-3-Hydroxybutanoyl-[acyl-carrier protein]; (3R)-3-Hydroxydecanoyl-[acyl-carrier protein]; (3R)-3-Hydroxyoctanoyl-[acyl-carrier protein]; (3R)-3-Hydroxypalmitoyl-[acyl-carrier protein]; (3R)-3-Hydroxytetradecanoyl-[acyl-carrier protein]; Dodecanoyl-[acyl-carrier protein]; Acetoacetyl-[acp]; Butyryl-[acp]; 3-Oxohexanoyl-[acp]; (3R)-3-Hydroxyhexanoyl-[acyl-carrier protein]; trans-Hex-2-enoyl-[acp]; Hexanoyl-[acp]; 3-Oxooctanoyl-[acp]; trans-Oct-2-enoyl-[acp]; Octanoyl-[acp]; 3-Oxodecanoyl-[acp]; trans-Dec-2-enoyl-[acp]; Decanoyl-[acp]; 3-Oxododecanoyl-[acp]; (3R)-3-Hydroxydodecanoyl-[acyl-carrier protein]; trans-Dodec-2-enoyl-[acp]; 3-Oxotetradecanoyl-[acp]; trans-Tetradec-2-enoyl-[acp]; Tetradecanoyl-[acp]; 3-Oxohexadecanoyl-[acp]; trans-Hexadec-2-enoyl-[acp]; Hexadecanoyl-[acp]; Octanoic acid; Tetradecanoic acid; (9Z)-Hexadecenoic acid; 3-Oxostearoyl-[acp]; (3R)-3-Hydroxyoctadecanoyl-[acyl-carrier protein]; (2E)-Octadecenoyl-[acp]; Hexadecenoyl-[acyl-carrier protein]; Long-chain acyl-[acyl-carrier protein]; n-7 Unsaturated acyl-[acyl-carrier protein]

Name of this pathway: Fatty acid biosynthesis - Helicobacter pylori UM032
KEGG pathway hpyr00061
Class: Metabolism > Lipid metabolism

Modules complete in this genome
  Fatty acid biosynthesis, initiation (M00082)
  Fatty acid biosynthesis, elongation (M00083)

Related pathways
  Citrate cycle (TCA cycle); Fatty acid degradation; beta-Alanine metabolism; Glycerolipid metabolism; Glycerophospholipid metabolism; Pyruvate metabolism
